2-oxoisovalerate decarboxylation to isobutanoyl-CoA in an organism or community that the file does not name
Subsystem of GCA_000012845.1 (dienerlab/2026_strain_course), a genome-scale metabolic model of an organism or community that the file does not name. It holds 12 reactions and 6 genes.

1. pyruvate:NAD+ 2-oxidoreductase (CoA-acetylating), EC 1.2.1.104
   Pyruvate + NAD + CoA → CO2 + NADH + Acetyl-CoA  (cytosol)
   Genes: CP000140_1_1002 or CP000140_1_3071 or CP000140_1_684 or CP000140_1_686

2. glycine synthase, EC 1.4.4.2
   NAD + Glycine + Tetrahydrofolate → CO2 + NADH + NH3 + 5-10-Methylenetetrahydrofolate  (cytosol)
   Genes: CP000140_1_467

3. Dihydrolipoamide:NAD+ oxidoreductase, EC 1.8.1.4
   NAD + Dihydrolipoamide ⇌ H+ + NADH + Lipoamide  (cytosol)
   Genes: CP000140_1_3071 or CP000140_1_643 or CP000140_1_686

4. 2-oxoadipate dehydrogenase complex, EC 1.8.1.4
   H+ + NAD + CoA + 2-Oxoadipate → CO2 + NADH + Glutaryl-CoA  (cytosol)
   Genes: CP000140_1_3071 or CP000140_1_643 or CP000140_1_684 or CP000140_1_686

5. 2-methylpropanoyl-CoA:enzyme N6-(dihydrolipoyl)lysine S-(2-methylpropanoyl)transferase, EC 2.3.1.168
   Isobutyryl-CoA + Dihydrolipoamide ⇌ CoA + S-(2-Methylpropionyl)-dihydrolipoamide  (cytosol)
   Genes: CP000140_1_684

6. branched chain alpha-keto acid dehydrogenase E2 subunit (din3), EC 2.3.1.168
   Dihydrolipoamide + 2-Methylbutyryl-CoA ⇌ CoA + S-(2-Methylbutanoyl)-dihydrolipoamide  (cytosol)
   Genes: CP000140_1_684

7. branched chain alpha-keto acid dehydrogenase E2 subunit (din3), EC 2.3.1.168
   Isovaleryl-CoA + Dihydrolipoamide ⇌ CoA + S-(3-Methylbutanoyl)-dihydrolipoamide  (cytosol)
   Genes: CP000140_1_684

8. (S)-2-methylbutanoyl-CoA:enzyme N6-(dihydrolipoyl)lysine S-(2-methylbutanoyl)transferase, EC 2.3.1.168
   Dihydrolipoamide + 2-Methylbutyryl-CoA ⇌ CoA + S-(2-Methylbutanoyl)-dihydrolipoamide-E  (cytosol)
   Genes: CP000140_1_684

9. dihydrolipoylprotein:NAD+ oxidoreductase, EC 1.8.1.4
   NAD + Dihydrolipolprotein ⇌ H+ + NADH + Lipoylprotein  (cytosol)
   Genes: CP000140_1_3071 or CP000140_1_643 or CP000140_1_686

10. 3-methylbutanoyl-CoA:enzyme N6-(dihydrolipoyl)lysine S-(3-methylbutanoyl)transferase, EC 2.3.1.168
   Isovaleryl-CoA + Dihydrolipoamide ⇌ CoA + S-(3-Methylbutanoyl)-dihydrolipoamide-E  (cytosol)
   Genes: CP000140_1_684

11. 2-Oxoglutarate dehydrogenase complex, EC 1.8.1.4
   NAD + 2-Oxoglutarate + CoA → CO2 + NADH + Succinyl-CoA  (cytosol)
   Genes: CP000140_1_3071 or CP000140_1_643 or CP000140_1_684 or CP000140_1_686

12. enzyme N6-(dihydrolipoyl)lysine:NAD+ oxidoreductase, EC 1.8.1.4
   NAD + Dihydrolipoamide-E ⇌ H+ + NADH + Enzyme N6-(lipoyl)lysine  (cytosol)
   Genes: CP000140_1_3071 or CP000140_1_643 or CP000140_1_686

Genes: CP000140_1_1002, CP000140_1_3071, CP000140_1_684, CP000140_1_686, CP000140_1_467, CP000140_1_643